L-valine degradation I in an organism or community that the file does not name
Subsystem of GCA_000012845.1 (dienerlab/2026_strain_course), a genome-scale metabolic model of an organism or community that the file does not name. It holds 9 reactions and 4 genes.

- NAD + CoA + 3-Oxo-2-methylpropanoate → CO2 + NADH + Propionyl-CoA in the cytosol. 2-Methyl-3-oxopropanoate:NAD+ oxidoreductase (CoA-propanoylating) (EC 1.2.1.27), encoded by CP000140_1_2118.
- 2-Oxoglutarate + L-Leucine ⇌ L-Glutamate + 4MOP in the cytosol. L-Leucine:2-oxoglutarate aminotransferase (EC 2.6.1.42), encoded by CP000140_1_1811.
- 2-Oxoglutarate + L-Valine ⇌ L-Glutamate + 3-Methyl-2-oxobutanoate in the cytosol. L-Valine:2-oxoglutarate aminotransferase (EC 2.6.1.42), encoded by CP000140_1_1811.
- 2-Oxoglutarate + L-Isoleucine ⇌ L-Glutamate + 3MOP in the cytosol. L-Isoleucine:2-oxoglutarate aminotransferase (EC 2.6.1.42), encoded by CP000140_1_1811.
- NAD + CoA + 3MOP → CO2 + NADH + 2-Methylbutyryl-CoA in the cytosol. (S)-3-methyl-2-oxopentanoate:NAD+ 2-oxidoreductase (CoA-methylbutanoylating) (EC 1.2.1.25), encoded by CP000140_1_683 or CP000140_1_684.
- NAD + CoA + 3-Methyl-2-oxobutanoate → CO2 + NADH + Isobutyryl-CoA in the cytosol. 3-methyl-2-oxobutanoate:NAD+ oxidoreductase (CoA-mehtylpropanoylating) (EC 1.2.1.25), encoded by CP000140_1_683 or CP000140_1_684.
- NAD + CoA + 4MOP → CO2 + NADH + Isovaleryl-CoA in the cytosol. 4-methyl-2-oxopentanoate:NAD+ oxidoreductase (CoA-mehtylpropanoylating) (EC 1.2.1.25), encoded by CP000140_1_683 or CP000140_1_684.
- H2O + NAD + CoA + 3-Oxo-2-methylpropanoate → H+ + NADH + H2CO3 + Propionyl-CoA in the cytosol. 3-Oxopropanoate:NAD+ oxidoreductase (decarboxylating, CoA-acetylating) (EC 1.2.1.27), encoded by CP000140_1_2118.
- NAD + CoA + (2S)-2-methyl-3-oxopropanoate → CO2 + NADH + Propionyl-CoA in the cytosol. (S)-Methylmalonate semialdehyde:NAD+ oxidoreductase (CoA-propanoylating) (EC 1.2.1.27), encoded by CP000140_1_2118.

Genes: CP000140_1_2118, CP000140_1_1811, CP000140_1_683, CP000140_1_684